# Butanoate metabolism - Pedobacter sp. FW305-3-2-15-E-R2A2
KEGG pathway pedf00650
Organism: Pedobacter sp. FW305-3-2-15-E-R2A2 (Prokaryotes > Bacteria > Bacteroidota > Pedobacter)
Derived from the reference map by orthology, which does not show that the pathway is active here.
Only part of this genome's gene assignments is listed here.
Class: Metabolism > Carbohydrate metabolism

[Reactions]
* Acetyl-CoA <=> Acetoacetyl-CoA. 2 Acetyl-CoA <=> CoA + Acetoacetyl-CoA (R00238, EC 2.3.1.9). Catalysed by acetyl-CoA C-acetyltransferase: AAFF35_07980.
* Pyruvate => (S)-2-Acetolactate. (S)-2-Acetolactate + CO2 <=> 2 Pyruvate (R00226, EC 2.2.1.6). Catalysed by acetolactate synthase I/III small subunit: ilvN (AAFF35_02580).
